One subsystem of AGORA 1.03 Faecalibacterium prausnitzii M21/2, a genome-scale metabolic model of Faecalibacterium prausnitzii M21/2: 25 reactions and 17 genes.

- (R)-2,3-Dihydroxy-3-methylbutanoate → 3-methyl-2-oxobutanoate + H2O in the cytosol. dihydroxy-acid dehydratase (2,3-dihydroxy-3-methylbutanoate) (EC 4.2.1.9), encoded by 411485.10.peg.251 or 411485.10.peg.589.
- 3-Carboxy-3-hydroxy-4-methylpentanoate + CoA + H+ ⇌ 3-methyl-2-oxobutanoate + Acetyl-CoA + H2O in the cytosol. 3-methyl-2-oxobutanoate synthase, encoded by 411485.10.peg.89.
- 3-methyl-2-oxobutanoate + CoA + NAD+ → CO2 + isobutyryl-CoA(4-) + NADH in the cytosol. 2-oxoisovalerate dehydrogenase (acylating; 3-methyl-2-oxobutanoate) (EC 1.2.1.25), no gene assigned.
- 2 isobutyryl-CoA(4-) + O2 → 2 2-Methylprop-2-enoyl-CoA + 2 H2O in the cytosol. acyl-CoA dehydrogenase (Isobutiryl-CoA) (EC 1.3.99.2), encoded by g.1374.peg.1254 or g.1374.peg.2128.
- 2-Oxoglutarate + L-valine ⇌ 3-methyl-2-oxobutanoate + L-glutamate(1-) in the cytosol. Valine Transaminase (EC 2.6.1.42, 2.6.1.6), encoded by 411485.10.peg.1924.
- 2-Oxoglutarate + L-isoleucine ⇌ 3-methyl-2-oxopentanoate + L-glutamate(1-) in the cytosol. Isoleucine Transaminase (EC 2.6.1.42), encoded by 411485.10.peg.1924.
- 3-methyl-2-oxopentanoate + CoA + NAD+ → 2-methylbutanoyl-CoA(4-) + CO2 + NADH in the cytosol. 2-oxoisovalerate dehydrogenase (acylating; 3-methyl-2-oxopentanoate) (EC 1.2.1, 1.2.1.25), encoded by unknown gene.
- 2 2-methylbutanoyl-CoA(4-) + O2 → 2 2-methylcrotonoyl-CoA(4-) + 2 H2O in the cytosol. (S)-2-methylbutanoyl-CoA:oxygen 2,3-oxidoreductase (EC 1.3.99.2), encoded by g.1374.peg.1254 or g.1374.peg.2128.
- 2-Oxoglutarate + L-leucine ⇌ 4-methyl-2-oxopentanoate + L-glutamate(1-) in the cytosol. Leucine Transaminase (EC 2.6.1.42, 2.6.1.6, 2.6.1.67), encoded by 411485.10.peg.1924.
- 4-methyl-2-oxopentanoate + CoA + NAD+ ⇌ CO2 + Isovaleryl-CoA + NADH in the cytosol. 2-oxoisovalerate dehydrogenase (acylating; 4-methyl-2-oxopentaoate) (EC 1.2.1, 1.2.1.25), encoded by unknown gene.
- 3-Carboxy-2-hydroxy-4-methylpentanoate + NAD+ ⇌ 3-Carboxy-4-methyl-2-oxopentanoate + H+ + NADH in the cytosol. 3-isopropylmalate dehydrogenase (EC 1.1.1.85), encoded by 411485.10.peg.86.
- 3-Carboxy-4-methyl-2-oxopentanoate + H+ → 4-methyl-2-oxopentanoate + CO2 in the cytosol. 2-Oxo-4-methyl-3-carboxypentanoate decarboxylation (EC 1.1.1.85), encoded by g.1374.peg.2423.
- 3-Carboxy-2-hydroxy-4-methylpentanoate ⇌ 2-Isopropylmaleate + H2O in the cytosol. 3-isopropylmalate dehydratase (EC 4.2.1.33), encoded by 411485.10.peg.87 or 411485.10.peg.88.
- 2-Isopropylmaleate + H2O ⇌ 3-Carboxy-3-hydroxy-4-methylpentanoate in the cytosol. 2-isopropylmalate hydratase (EC 4.2.1.33), encoded by g.1374.peg.2169 or g.1374.peg.2093 or (g.1374.peg.2169 and g.1374.peg.2093).
- (R)-2,3-Dihydroxy-3-methylbutanoate + NADP+ ⇌ (S)-2-Acetolactate + H+ + NADPH in the cytosol. ketol-acid reductoisomerase (2,3-dihydroxy-3-methylbutanoate) (EC 1.1.1.383, 1.1.1.86), encoded by 411485.10.peg.252.
- (S)-2-Acetolactate + Thiamine diphosphate ⇌ Hydroxy ethyl Thiamin diphosphate + pyruvate in the cytosol. 2-Acetolactate pyruvate-lyase (carboxylating) (EC 2.2.1.6), encoded by 411485.10.peg.253 or 411485.10.peg.254.
- 2-Oxobutanoate + Hydroxy ethyl Thiamin diphosphate ⇌ (S)-2-Aceto-2-hydroxybutanoate + Thiamine diphosphate in the cytosol. (S)-2-Aceto-2-hydroxybutanoate pyruvate-lyase (carboxylating), encoded by 411485.10.peg.253 or 411485.10.peg.254.
- (S)-2-Aceto-2-hydroxybutanoate ⇌ (R)-3-Hydroxy-3-methyl-2-oxopentanoate in the cytosol. (S)-2-Aceto-2-hydroxybutanoate isomerase, encoded by g.1374.peg.1090 or g.1374.peg.1090.
- (R)-2,3-Dihydroxy-3-methylpentanoate + NADP+ ⇌ (R)-3-Hydroxy-3-methyl-2-oxopentanoate + H+ + NADPH in the cytosol. (R)-2,3-Dihydroxy-3-methylpentanoate:NADP+ oxidoreductase, encoded by g.1374.peg.1090 or g.1374.peg.1090.
- (S)-2-Aceto-2-hydroxybutanoate + H+ + NADPH ⇌ (R)-2,3-Dihydroxy-3-methylpentanoate + NADP+ in the cytosol. ketol-acid reductoisomerase (2-Acetolactate) (EC 1.1.1.86), encoded by 411485.10.peg.252.
- (R)-2,3-Dihydroxy-3-methylpentanoate → 3-methyl-2-oxopentanoate + H2O in the cytosol. Dihydroxy-acid dehydratase (2,3-dihydroxy-3-methylpentanoate) (EC 4.2.1.9), encoded by 411485.10.peg.251 or 411485.10.peg.589.
- H+ + pyruvate + Thiamine diphosphate → CO2 + Hydroxy ethyl Thiamin diphosphate in the cytosol. pyruvatethiamin diphosphate acetaldehydetransferase, encoded by 411485.10.peg.253 or 411485.10.peg.254.
- (S)-2-Acetolactate ⇌ 2-Oxo-3-hydroxyisovalerate in the cytosol. (S)-2-Acetolactate isomerase, encoded by g.1374.peg.1090.
- (R)-2,3-Dihydroxy-3-methylbutanoate + NADP+ ⇌ 2-Oxo-3-hydroxyisovalerate + H+ + NADPH in the cytosol. ketol-acid reductoisomerase (2,3-dihydroxy-3-methylbutanoate), encoded by 411485.10.peg.252.
- 2-methylacetoacetyl-CoA(4-) + CoA → Acetyl-CoA + Propanoyl-CoA in the cytosol. 2-Methylacetyl-CoA thiolase (EC 2.3.1.16, 2.3.1.9), encoded by g.1374.peg.1997.

Genes: g.1374.peg.1090, 411485.10.peg.89, 411485.10.peg.253, 411485.10.peg.254, g.1374.peg.1254, g.1374.peg.2128, 411485.10.peg.251, 411485.10.peg.589, 411485.10.peg.1924, 411485.10.peg.86, 411485.10.peg.87, 411485.10.peg.88, g.1374.peg.2169, g.1374.peg.2093, 411485.10.peg.252, g.1374.peg.1997, g.1374.peg.2423

Subsystem: Valine, leucine, and isoleucine metabolism